Pseudomonas_aeruginosa_RMI_SEED_model (liaochen1988/Source_code_for_Pseudomonas_Metabolomics_Paper): Carbon fixation in photosynthetic organisms
Organism: Pseudomonas aeruginosa
5 reactions and 6 genes.
The model file names no subsystems; reactions are grouped by the subsystem or pathway that their identifiers have in BiGG, VMH, KEGG or MetaCyc, so a group may be only a fragment of its pathway.

reaction | equation | compartment | EC | gene rule | PMID
ATP:D-ribulose-5-phosphate 1-phosphotransferase | ATP + D-Ribulose5-phosphate ⇌ ADP + H+ + D-Ribulose 1,5-bisphosphate | cytosol_0 | 2.7.1.19 | fig|287.6626.peg.4097 | -
Sedoheptulose 1,7-bisphosphate D-glyceraldehyde-3-phosphate-lyase | Sedoheptulose 1,7-bisphosphate ⇌ Glycerone-phosphate + D-Erythrose4-phosphate | cytosol_0 | 4.1.2.-, 4.1.2.13 | fig|287.6626.peg.590 | -
D Fructose 6 phosphate D glyceraldehyde 3 phosphate glycolaldehyde transferase | D-fructose-6-phosphate + Glyceraldehyde3-phosphate ⇌ D-Xylulose5-phosphate + D-Erythrose4-phosphate | cytosol_0 | 2.2.1.1 | fig|287.6626.peg.583 | -
Sedoheptulose 1,7-bisphosphate 1-phosphohydrolase | H2O + Sedoheptulose 1,7-bisphosphate → Phosphate + Sedoheptulose7-phosphate | cytosol_0 | 3.1.3.11, 3.1.3.37 | fig|287.6626.peg.5375 or fig|287.6626.peg.6 | -
D fructose 6 phosphate D erythrose 4 phosphate lyase adding phosphate acetyl phosphate forming | Phosphate + D-fructose-6-phosphate → H2O + Acetylphosphate + D-Erythrose4-phosphate | cytosol_0 | 4.1.2.22 | fig|287.6626.peg.1518 | -

Genes: fig|287.6626.peg.4097, fig|287.6626.peg.590, fig|287.6626.peg.5375, fig|287.6626.peg.6, fig|287.6626.peg.1518, fig|287.6626.peg.583